bin48.mdl (vicru93/Community-scale-metabolic-modelling-in-AD): Thiamine metabolism
Organism: an organism or community that the file does not name
8 reactions and 10 genes.
The model file names no subsystems; reactions are grouped by the subsystem or pathway that their identifiers have in BiGG, VMH, KEGG or MetaCyc, so a group may be only a fragment of its pathway.

1. ATP:4-amino-5-hydroxymethyl-2-methylpyrimidine 5-phosphotransferase, EC 2.7.1.49
   ATP + Toxopyrimidine → ADP + H+ + 4-Amino-5-phosphomethyl-2-methylpyrimidine  (cytosol)
   Genes: bin48.fa_assembly.RAST.CDS.2011_mRNA and bin48.fa_assembly.RAST.CDS.2011
   Rhea 23099, 23097; KEGG R03471; MetaNetX MNXR100664

2. ATP:4-amino-2-methyl-5-phosphomethylpyrimidine phosphotransferase, EC 2.7.4.7
   ATP + H+ + 4-Amino-5-phosphomethyl-2-methylpyrimidine → ADP + 4-Amino-2-methyl-5-diphosphomethylpyrimidine  (cytosol)
   Genes: bin48.fa_assembly.RAST.CDS.2011_mRNA and bin48.fa_assembly.RAST.CDS.2011
   Rhea 19896, 19894; KEGG R04509; MetaNetX MNXR103045

3. 2-methyl-4-amino-5-hydroxymethylpyrimidine-diphosphate:4-methyl-5-(2-phosphoethyl)-thiazole 2-methyl-4-aminopyridine-5-methenyltransferase, EC 2.5.1.3
   4-Methyl-5--2-phosphoethyl-thiazole + 4-Amino-2-methyl-5-diphosphomethylpyrimidine → PPi + Thiamine phosphate  (cytosol)
   Genes: bin48.fa_assembly.RAST.CDS.2089_mRNA and bin48.fa_assembly.RAST.CDS.2496_mRNA and bin48.fa_assembly.RAST.CDS.2089 and bin48.fa_assembly.RAST.CDS.2496
   Rhea 22329, 22331; KEGG R03223; MetaNetX MNXR104908

4. ATP:thiamin-phosphate phosphotransferase, EC 2.7.4.16
   ATP + H+ + Thiamine phosphate → ADP + TPP  (cytosol)
   Genes: bin48.fa_assembly.RAST.CDS.495 and bin48.fa_assembly.RAST.CDS.495_mRNA
   Rhea 15914, 15916; KEGG R00617; MetaNetX MNXR104907

5. thiamine-phosphate diphosphorylase, EC 2.5.1.3
   2 H+ + 4-Amino-2-methyl-5-diphosphomethylpyrimidine + 2-(2-Carboxy-4-methylthiazol-5-yl)ethyl phosphate → CO2 + PPi + Thiamine phosphate  (cytosol)
   Genes: bin48.fa_assembly.RAST.CDS.2089_mRNA and bin48.fa_assembly.RAST.CDS.2496_mRNA and bin48.fa_assembly.RAST.CDS.2089 and bin48.fa_assembly.RAST.CDS.2496
   Rhea 47851, 47849; KEGG R10712; MetaNetX MNXR114031

6. thiC (gene name), EC 4.1.99.17
   S-Adenosyl-L-methionine + AIR → Formate + L-Methionine + H+ + CO + 4-Amino-5-phosphomethyl-2-methylpyrimidine + 5'-Deoxyadenosine  (cytosol)
   Genes: bin48.fa_assembly.RAST.CDS.964 and bin48.fa_assembly.RAST.CDS.964_mRNA
   KEGG R03472

7. 1-Deoxy-D-xylulose-5-phosphate pyruvate-lyase (carboxylating), EC 2.2.1.7
   Pyruvate + H+ + Glyceraldehyde3-phosphate → CO2 + 1-deoxy-D-xylulose5-phosphate  (cytosol)
   Rhea 12606, 12608; KEGG R05636; MetaNetX MNXR97831

8. ATP:thiamine phosphotransferase, EC 2.7.1.89
   ATP + Thiamin → ADP + H+ + Thiamine phosphate  (cytosol)
   Rhea 12015, 12013; KEGG R02134; MetaNetX MNXR104898, MNXR138875